Path2Models BMID000000141677: Benzoxazinoid biosynthesis
Organism: Azotobacter vinelandii (strain DJ / ATCC BAA-1303)
1 reaction and 3 genes.
The model assigns no subsystems; reactions are grouped by the KEGG pathway of their KEGG reaction, so a group may be only a fragment of its pathway. Arrows are two-way because the pipeline did not curate directions.

reaction | equation | compartment | EC | gene rule | PMID
MNXR5141_i: (1S,2R)-1-C-(indol-3-yl)glycerol 3-phosphate D-glyceraldehyde-3-phosphate-lyase | indole + D-glyceraldehyde 3-phosphate <-> (1S,2R)-1-C-(indol-3-yl)glycerol 3-phosphate(2-) | intracellular | 4.1.2.8, 4.2.1.20 | Avin_02130 or MetaCyc_GJ0M_210_MONOMER or MetaCyc_GJ0M_211_MONOMER | -